Pathway: Phenylalanine, tyrosine and tryptophan biosynthesis - Hydrogenobaculum sp. HO
KEGG pathway hho00400
Organism: Hydrogenobaculum sp. HO (Prokaryotes > Bacteria > Aquificota > Hydrogenobaculum)
Genes are placed on KEGG's reference pathway by orthology. The organism may not use every step.
Class: Metabolism > Amino acid metabolism

[Tryptophan biosynthesis, chorismate => tryptophan (module M00023, complete in this genome)]
1) Chorismate => Anthranilate. Chorismate + Ammonia <=> Anthranilate + Pyruvate + H2O (R00985, EC 4.1.3.27). Catalysed by anthranilate synthase component I: HydHO_0543; anthranilate synthase component II: HydHO_1448. Alternatively: Chorismate + L-Glutamine <=> Anthranilate + Pyruvate + L-Glutamate (R00986, EC 4.1.3.27). Catalysed by anthranilate synthase component I: HydHO_0543; anthranilate synthase component II: HydHO_1448.
2) Anthranilate <=> N-(5-Phospho-D-ribosyl)anthranilate. N-(5-Phospho-D-ribosyl)anthranilate + Diphosphate <=> Anthranilate + 5-Phospho-alpha-D-ribose 1-diphosphate (R01073, EC 2.4.2.18). Catalysed by anthranilate phosphoribosyltransferase: HydHO_0150.
3) N-(5-Phospho-D-ribosyl)anthranilate <=> 1-(2-Carboxyphenylamino)-1-deoxy-D-ribulose 5-phosphate (R03509, EC 5.3.1.24). Catalysed by phosphoribosylanthranilate isomerase: HydHO_1248.
4) 1-(2-Carboxyphenylamino)-1-deoxy-D-ribulose 5-phosphate <=> Indoleglycerol phosphate. 1-(2-Carboxyphenylamino)-1-deoxy-D-ribulose 5-phosphate <=> Indoleglycerol phosphate + CO2 + H2O (R03508, EC 4.1.1.48). Catalysed by indole-3-glycerol phosphate synthase: HydHO_1197.
5) Indoleglycerol phosphate <=> L-Tryptophan. L-Serine + Indoleglycerol phosphate <=> L-Tryptophan + D-Glyceraldehyde 3-phosphate + H2O (R02722, EC 4.2.1.20). Catalysed by tryptophan synthase alpha chain: HydHO_1239; tryptophan synthase beta chain: HydHO_0119.

[Shikimate pathway, phosphoenolpyruvate + erythrose-4P => chorismate (module M00022, partly present)]
1) Phosphoenolpyruvate + D-Erythrose 4-phosphate => 2-Dehydro-3-deoxy-D-arabino-heptonate 7-phosphate. Reaction R01826. No gene is listed for this step.
2) 2-Dehydro-3-deoxy-D-arabino-heptonate 7-phosphate => 3-Dehydroquinate. Reaction R03083. No gene is listed for this step.
3) 3-Dehydroquinate <=> 3-Dehydroshikimate. 3-Dehydroquinate <=> 3-Dehydroshikimate + H2O (R03084, EC 4.2.1.10). Catalysed by 3-dehydroquinate dehydratase I: HydHO_0221.
4) 3-Dehydroshikimate <=> Shikimate. Shikimate + NADP+ <=> 3-Dehydroshikimate + NADPH + H+ (R02413, EC 1.1.1.25). Catalysed by shikimate dehydrogenase: HydHO_1184.
5) Shikimate => Shikimate 3-phosphate. ATP + Shikimate <=> ADP + Shikimate 3-phosphate (R02412, EC 2.7.1.71). Catalysed by shikimate kinase: HydHO_1034.
6) Shikimate 3-phosphate <=> 5-O-(1-Carboxyvinyl)-3-phosphoshikimate. Phosphoenolpyruvate + Shikimate 3-phosphate <=> Orthophosphate + 5-O-(1-Carboxyvinyl)-3-phosphoshikimate (R03460, EC 2.5.1.19). Catalysed by 3-phosphoshikimate 1-carboxyvinyltransferase: HydHO_0977.
7) 5-O-(1-Carboxyvinyl)-3-phosphoshikimate => Chorismate. 5-O-(1-Carboxyvinyl)-3-phosphoshikimate <=> Chorismate + Orthophosphate (R01714, EC 4.2.3.5). Catalysed by chorismate synthase: HydHO_0222.

[Tyrosine biosynthesis, chorismate => HPP => tyrosine (module M00025, partly present)]
1) Chorismate <=> Prephenate (R01715, EC 5.4.99.5). Catalysed by chorismate mutase / prephenate dehydratase: HydHO_0127.
2) Prephenate <=> 3-(4-Hydroxyphenyl)pyruvate. Prephenate + NAD+ <=> 3-(4-Hydroxyphenyl)pyruvate + CO2 + NADH + H+ (R01728, EC 1.3.1.12). Catalysed by prephenate dehydrogenase: HydHO_1597.
3) 3-(4-Hydroxyphenyl)pyruvate <=> L-Tyrosine. L-Tyrosine + 2-Oxoglutarate <=> 3-(4-Hydroxyphenyl)pyruvate + L-Glutamate (R00734, EC 2.6.1.1, 2.6.1.9). Catalysed by aspartate aminotransferase: HydHO_0419; histidinol-phosphate aminotransferase: HydHO_1089.

[Further reactions]
* Prephenate => Phenylpyruvate. Prephenate <=> Phenylpyruvate + H2O + CO2 (R01373, EC 4.2.1.51). Catalysed by chorismate mutase / prephenate dehydratase: HydHO_0127.
* Phenylpyruvate <=> L-Phenylalanine. L-Phenylalanine + 2-Oxoglutarate <=> Phenylpyruvate + L-Glutamate (R00694, EC 2.6.1.1, 2.6.1.9). Catalysed by aspartate aminotransferase: HydHO_0419; histidinol-phosphate aminotransferase: HydHO_1089.
* L-Arogenate => L-Phenylalanine. L-Arogenate <=> L-Phenylalanine + H2O + CO2 (R00691, EC 4.2.1.51). Catalysed by chorismate mutase / prephenate dehydratase: HydHO_0127.
* Indoleglycerol phosphate <=> Indole. Indoleglycerol phosphate <=> Indole + D-Glyceraldehyde 3-phosphate (R02340, EC 4.2.1.20). Catalysed by tryptophan synthase alpha chain: HydHO_1239; tryptophan synthase beta chain: HydHO_0119.
* Indole => L-Tryptophan. L-Serine + Indole <=> L-Tryptophan + H2O (R00674, EC 4.2.1.20). Catalysed by tryptophan synthase alpha chain: HydHO_1239; tryptophan synthase beta chain: HydHO_0119.
* D-Fructose 1,6-bisphosphate => 6-Deoxy-5-ketofructose 1-phosphate. Methylglyoxal + D-Fructose 1,6-bisphosphate <=> D-Glyceraldehyde 3-phosphate + 6-Deoxy-5-ketofructose 1-phosphate (R10049, EC 2.2.1.11). Catalysed by fructose-bisphosphate aldolase / 6-deoxy-5-ketofructose 1-phosphate synthase: HydHO_0183.
* 6-Deoxy-5-ketofructose 1-phosphate + L-Aspartate 4-semialdehyde => 2-Amino-3,7-dideoxy-D-threo-hept-6-ulosonic acid. L-Aspartate 4-semialdehyde + 6-Deoxy-5-ketofructose 1-phosphate <=> 2-Amino-3,7-dideoxy-D-threo-hept-6-ulosonic acid + Hydroxypyruvaldehyde phosphate (R08568, EC 2.2.1.10). Catalysed by fructose-bisphosphate aldolase / 2-amino-3,7-dideoxy-D-threo-hept-6-ulosonate synthase: HydHO_1566.
* 2-Amino-3,7-dideoxy-D-threo-hept-6-ulosonic acid => 3-Dehydroquinate. 2-Amino-3,7-dideoxy-D-threo-hept-6-ulosonic acid + H2O + NAD+ <=> 3-Dehydroquinate + Ammonia + NADH + H+ (R08569, EC 1.4.1.24). Catalysed by 3-dehydroquinate synthase II: HydHO_0879.
* D-Fructose 1-phosphate => 6-Deoxy-5-ketofructose 1-phosphate. Methylglyoxal + D-Fructose 1-phosphate <=> D-Glyceraldehyde + 6-Deoxy-5-ketofructose 1-phosphate (R10050, EC 2.2.1.11). Catalysed by fructose-bisphosphate aldolase / 6-deoxy-5-ketofructose 1-phosphate synthase: HydHO_0183.

[Modules complete in this genome]
* Tryptophan biosynthesis, chorismate => tryptophan (M00023)
